Tryptophan metabolism in Microcoleus sp. PCC 7113
Subsystem of Path2Models BMID000000142283, a genome-scale metabolic model of Microcoleus sp. PCC 7113. It holds 1 reaction and 1 gene.
The model assigns no subsystems; reactions are grouped by the KEGG pathway of their KEGG reaction, so a group may be only a fragment of its pathway. Arrows are two-way because the pipeline did not curate directions.

reaction | equation | compartment | EC | gene rule | PMID
MNXR2899_i: (S)-3-Hydroxybutanoyl-CoA:NAD+ oxidoreductase | H(+) + NADH(2-) + acetoacetyl-CoA(4-) <=> (S)-3-hydroxybutanoyl-CoA(4-) + NAD(+) | intracellular | 1.1.1.157, 1.1.1.211, 1.1.1.35 | Mic7113_1752 | -